One subsystem of bin33.mdl (vicru93/Community-scale-metabolic-modelling-in-AD), a genome-scale metabolic model of an organism or community that the file does not name: 5 reactions and 9 genes.
The model file names no subsystems; reactions are grouped by the subsystem or pathway that their identifiers have in BiGG, VMH, KEGG or MetaCyc, so a group may be only a fragment of its pathway.

reaction | equation | compartment | EC | gene rule | PMID
Acetyl phosphate phosphohydrolase | H2O + Acetylphosphate → Phosphate + Acetate + H+ | cytosol | 3.6.1.7 | bin33.fa_assembly.RAST.CDS.1238 | -
(S)-Malate:(acceptor) oxidoreductase | Oxaloacetate + FADH2 → FAD + H+ + L-Malate | cytosol | 1.1.5.4 | - | -
(S)-Malate:NADP+ oxidoreductase(oxaloacetate-decarboxylating) | NADP + L-Malate → NADPH + CO2 + Pyruvate | cytosol | 1.1.1.40 | bin33.fa_assembly.RAST.CDS.1156 and bin33.fa_assembly.RAST.CDS.1156_mRNA | -
ATP:pyruvate,phosphate phosphotransferase | ATP + Phosphate + Pyruvate → PPi + AMP + Phosphoenolpyruvate + 2 H+ | cytosol | 2.7.9.1 | bin33.fa_assembly.RAST.CDS.315 and bin33.fa_assembly.RAST.CDS.315_mRNA | -
Acetyl-CoA:formate C-acetyltransferase | CoA + Pyruvate → Acetyl-CoA + Formate | cytosol | 2.3.1.54 | bin33.fa_assembly.RAST.CDS.1693_mRNA and bin33.fa_assembly.RAST.CDS.2280 and bin33.fa_assembly.RAST.CDS.2280_mRNA and bin33.fa_assembly.RAST.CDS.1693 | -

Genes: bin33.fa_assembly.RAST.CDS.315, bin33.fa_assembly.RAST.CDS.315_mRNA, bin33.fa_assembly.RAST.CDS.1238, bin33.fa_assembly.RAST.CDS.1156, bin33.fa_assembly.RAST.CDS.1156_mRNA, bin33.fa_assembly.RAST.CDS.1693_mRNA, bin33.fa_assembly.RAST.CDS.2280, bin33.fa_assembly.RAST.CDS.2280_mRNA, bin33.fa_assembly.RAST.CDS.1693

Subsystem: Pyruvate metabolism